PlantCoreMetabolism v1.3.0 (NAMlab/PlantEd): asparaginebiosynthesisII
Organism: an organism or community that the file does not name
3 reactions.

1. ASNSYNA-RXN:Aspartate--ammonia ligase (ASNSYNA_RXN_c_root), EC 6.3.1.1
   AMMONIUM + L-ASPARTATE + ATP -> ASN + H+ + AMP + PPI  (cytoplasm)

2. ASNSYNA-RXN:Aspartate--ammonia ligase (ASNSYNA_RXN_c_stem), EC 6.3.1.1
   AMMONIUM + L-ASPARTATE + ATP -> ASN + H+ + AMP + PPI  (cytoplasm)

3. ASNSYNA-RXN:Aspartate--ammonia ligase (ASNSYNA_RXN_c_leaf), EC 6.3.1.1
   AMMONIUM + L-ASPARTATE + ATP -> ASN + H+ + AMP + PPI  (cytoplasm)